Membrane bioenergetics in an organism or community that the file does not name
Subsystem of SRR9206274.asm1 (Gibbons-Lab/2021_microbiome_course_data), a genome-scale metabolic model of an organism or community that the file does not name. It holds 3 reactions and 4 genes.
The model file names no subsystems; reactions are grouped by the subsystem or pathway that their identifiers have in BiGG, VMH, KEGG or MetaCyc, so a group may be only a fragment of its pathway.

1. Menaquinol oxidase  71 protons (CYTB_B2)
   2 H+ [cytosol] + Menaquinol 7 [cytosol] + 0.5 O2 [cytosol] → H2O [cytosol] + 2 H+ [extracellular space] + Menaquinone 7 [cytosol]
   Genes: k141_37_48 or (k141_31_183 and k141_37_48)
   MetaNetX MNXR97037

2. NADH dehydrogenase  Menaquinone 7  no proton (NADH4)
   H+ + Menaquinone 7 + Nicotinamide adenine dinucleotide - reduced → Menaquinol 7 + Nicotinamide adenine dinucleotide  (cytosol)
   Genes: k141_83_48
   Rhea 35559, 35560; MetaNetX MNXR101871

3. Nitrate reductase (NTR3B)
   2 H+ [cytosol] + Menaquinol 7 [cytosol] + Nitrate [cytosol] → H2O [cytosol] + 2 H+ [extracellular space] + Menaquinone 7 [cytosol] + Nitrite [cytosol]
   Genes: k141_40_300
   MetaNetX MNXR102059